Propanoate metabolism in an organism or community that the file does not name
Subsystem of FNED7-bin-1 (celawson87/reverseEcology), a genome-scale metabolic model of an organism or community that the file does not name. It holds 6 reactions and 4 genes.
The model file names no subsystems; reactions are grouped by the subsystem or pathway that their identifiers have in BiGG, VMH, KEGG or MetaCyc, so a group may be only a fragment of its pathway.

reaction | equation | compartment | EC | gene rule | PMID
rxn00678_c: (S)-2-Methyl-3-oxopropanoyl-CoA:pyruvate carboxyltransferase | Pyruvate + D-methylmalonyl-CoA <=> Oxaloacetate + Propionyl-CoA | cytosol | 2.1.3.1 | FNED7-bin-1_CDS_2838 | -
rxn00258_c: Malonyl CoA pyruvate carboxytransferase | Pyruvate + Malonyl-CoA <=> Acetyl-CoA + Oxaloacetate | cytosol | 2.1.3.1 | FNED7-bin-1_CDS_2838 | -
rxn00669_c: Propanoate:CoA ligase (ADP-forming) | ATP + CoA + Propionate <=> ADP + Phosphate + Propionyl-CoA | cytosol | 6.2.1.13 | FNED7-bin-1_CDS_2433 | -
rxn00532_c: 3 oxopropanoate NADP oxidoreductase CoA malonylating | NADP + CoA + 3-Oxopropanoate <=> NADPH + H+ + Malonyl-CoA | cytosol | 1.2.1.-, 1.2.1.18, 1.2.1.75 | FNED7-bin-1_CDS_2413 or FNED7-bin-1_CDS_2425 | -
rxn00986_c: ATP propanoate adenylyltransferase | PPi + Propionyladenylate => ATP + Propionate | cytosol | 6.2.1.1, 6.2.1.17 | FNED7-bin-1_CDS_2433 | -
rxn00675_c: Propionyladenylate CoA propionyltransferase | CoA + Propionyladenylate => AMP + H+ + Propionyl-CoA | cytosol | 6.2.1.1, 6.2.1.17 | FNED7-bin-1_CDS_2433 | -

Genes: FNED7-bin-1_CDS_2838, FNED7-bin-1_CDS_2413, FNED7-bin-1_CDS_2425, FNED7-bin-1_CDS_2433